scoGEM: Aromatic Acid Breakdown
Organism: Streptomyces coelicolor A3(2)
1 reaction and 1 gene.
The model file names no subsystems; reactions are grouped by the subsystem or pathway that their identifiers have in BiGG, VMH, KEGG or MetaCyc, so a group may be only a fragment of its pathway.

1. phenylacetyl-CoA thioesterase, EC 3.1.2.-
   H2O + Phenylacetyl-CoA => CoA + H+ + Phenylacetic acid  (cytoplasm)
   Genes: SCO7470